Nitrogen cycle - Stereum hirsutum
KEGG pathway shs01310
Organism: Stereum hirsutum (Eukaryotes > Fungi > Basidiomycetes > Agaricomycetes)
Genes are placed on KEGG's reference pathway by orthology. The organism may not use every step.
Class: Pathway map

[Assimilatory nitrate reduction, nitrate => ammonia (module M00531, complete in this genome)]
1. Nitrate => Nitrite. Nitrite + NAD+ + H2O <=> Nitrate + NADH + H+ (R00794, EC 1.7.1.1, 1.7.1.2). Catalysed by nitrate reductase (NAD(P)H): STEHIDRAFT_134312. Alternatively: Nitrite + NADP+ + H2O <=> Nitrate + NADPH + H+ (R00796, EC 1.7.1.2, 1.7.1.3). Catalysed by nitrate reductase (NAD(P)H): STEHIDRAFT_134312.
2. Nitrite => Ammonia. Ammonia + 3 NAD+ + 2 H2O <=> Nitrite + 3 NADH + 3 H+ (R00787, EC 1.7.1.4). Catalysed by nitrite reductase (NAD(P)H): STEHIDRAFT_171639. Alternatively: Ammonia + 3 NADP+ + 2 H2O <=> Nitrite + 3 NADPH + 3 H+ (R00789, EC 1.7.1.4). Catalysed by nitrite reductase (NAD(P)H): STEHIDRAFT_171639.

[Modules complete in this genome]
  Assimilatory nitrate reduction, nitrate => ammonia (M00531)
